Fructose and mannose metabolism in an organism or community that the file does not name
Subsystem of SRR9220153.asm1 (Gibbons-Lab/2021_microbiome_course_data), a genome-scale metabolic model of an organism or community that the file does not name. It holds 8 reactions and 14 genes.
The model file names no subsystems; reactions are grouped by the subsystem or pathway that their identifiers have in BiGG, VMH, KEGG or MetaCyc, so a group may be only a fragment of its pathway.

reaction | equation | compartment | EC | gene rule | PMID
A6PAG | ATP + D-Galactose -> ADP + D-Galactose 6-phosphate + H+ | cytosol | - | k141_231_25 | -
CD6P | CTP + D-Fructose 6-phosphate -> CDP + D-Fructose 1,6-bisphosphate + H+ | cytosol | - | k141_11_18 | -
D Fructose 1 phosphate D glyceraldehyde 3 phosphate lyase | D-Fructose 1-phosphate <-> Dihydroxyacetone phosphate + D-Glyceraldehyde | cytosol | 4.1.2.13 | k141_107_41 or k141_165_13 or k141_233_3 or k141_299_7 | -
ID6P | D-Fructose 6-phosphate + ITP -> D-Fructose 1,6-bisphosphate + H+ + IDP | cytosol | - | k141_11_18 | -
Mannose 1 phosphate guanylyltransferase | GTP + H+ + D-Mannose 1-phosphate -> GDP-D-mannose + Diphosphate | cytosol | 2.7.7.13 | k141_202_44 or k141_202_54 or k141_214_89 | -
L-rhamnose transport via proton symport | H+ [extracellular space] + L-Rhamnose [extracellular space] -> H+ [cytosol] + L-Rhamnose [cytosol] | several | - | k141_55_84 | -
D sorbitol dehydrogenase  D fructose producing | Nicotinamide adenine dinucleotide + D-Sorbitol -> D-Fructose + H+ + Nicotinamide adenine dinucleotide - reduced | cytosol | 1.1.1.14, 1.1.1.15 | k141_17_33 or k141_299_47 or k141_55_83 or k141_55_85 | -
UTP:D-fructose-6-phosphate 1-phosphotransferase EC:2.7.1.11 | D-Fructose 6-phosphate + UTP -> D-Fructose 1,6-bisphosphate + H+ + UDP | cytosol | - | k141_11_18 | -